leukotriene biosynthesis in an organism or community that the file does not name
Subsystem of Mergem of  translated to metanetx (mergem v1.1.0) (natJimenez/eukaryo_methods), a genome-scale metabolic model of an organism or community that the file does not name. It holds 6 reactions and 9 genes.

1. arachidonate 5-lipoxygenase
   oxygen + arachidonate → (5S)-HPETE  (cytosol)
   Genes: gp_EGV__NINE____THREE____EIGHT____ZERO____ONE______FOUR____SIX______ONE__

2. arachidonate 5-lipoxygenase
   (5S)-HPETE → leukotriene A4 + H2O  (cytosol)
   Genes: gp_EGV__NINE____THREE____EIGHT____ZERO____ONE______FOUR____SIX______ONE__

3. leukotriene A-4 hydrolase
   leukotriene A4 + H2O → leukotriene B4  (cytosol)
   Genes: gp_EGW__ZERO____EIGHT____THREE____EIGHT____ONE______FOUR____SIX______ONE__ or gp_EGV__NINE____FIVE____THREE____ONE____THREE______FOUR____SIX______ONE__ or gp_EGW__ZERO____TWO____ONE____SEVEN____FIVE______FOUR____SIX______ONE__

4. leukotriene-C4 synthase
   leukotriene A4 + glutathione → leukotriene-C4  (cytosol)
   Genes: gp_EGV__NINE____TWO____NINE____TWO____FOUR______FOUR____SIX______ONE__

5. leukotriene-C4 γ-glutamyl transferase
   leukotriene-C4 + a proteinogenic amino acid → an α-(γ-L-glutamyl)-L-amino acid + leukotriene-D4  (cytosol)
   Genes: gp_EGW__ONE____TWO____ONE____FOUR____NINE______FOUR____SIX______ONE__ or gp_EGW__ONE____TWO____ONE____FOUR____EIGHT______FOUR____SIX______ONE__ or gp_EGW__ZERO____TWO____SEVEN____SIX____THREE______FOUR____SIX______ONE__

6. LTD4 dipeptidase
   leukotriene-D4 + H2O → glycine + leukotriene-E4  (cytosol)
   Genes: gp_EGV__NINE____FOUR____ZERO____FIVE____NINE______FOUR____SIX______ONE__